Beta-alanine metabolism in Saccharomyces cerevisiae S288C
Subsystem of The Consensus Genome-Scale Metabolic Model of Yeast (SandraCastilloPriego/CarveFungi), a genome-scale metabolic model of Saccharomyces cerevisiae S288C. It holds 4 reactions and 2 genes.

- 3-aminopropanal + H2O + NAD -> beta-alanine + 2 H+ + NADH in the cytoplasm. aldehyde dehydrogenase (3-aminopropanal, NAD) (EC 1.2.1.3), encoded by ALD2 or ALD3. PMID 12586697.
- 2-oxoglutarate + beta-alanine <-> L-glutamate + 3-oxopropanoate in the cytoplasm. beta-alanine:2-oxoglutarate aminotransferase (EC 2.6.1.19, 2.6.1.55), no gene assigned. metabolites observed in metabolomics data (PR #156)
- CoA + NAD + 3-oxopropanoate -> acetyl-CoA + CO2 + NADH in the cytoplasm. 3-Oxopropanoate:NAD+ oxidoreductase (decarboxylating, CoA-acetylating) (EC 1.2.1.-, 1.2.1.18, 1.2.1.27), no gene assigned. metabolites observed in metabolomics data (PR #156)
- CoA + NADP(+) + 3-oxopropanoate -> acetyl-CoA + CO2 + NADPH in the cytoplasm. 3-Oxopropanoate:NADP+ oxidoreductase (decarboxylating, CoA-acetylating) (EC 1.2.1.-, 1.2.1.18), no gene assigned. metabolites observed in metabolomics data (PR #156)